One subsystem of AGORA2 Campylobacter coli 90 3, a genome-scale metabolic model of Campylobacter coli 90 3, version 2.01: 16 reactions and 20 genes.

- 3,4-Dihydroxypyridine + O-Acetyl-L-serine <=> 3-(3,4-Dihydroxypyridin-1-yl)-L-alanine + Acetate + 2 proton in the cytosol. O3-Acetyl-L-serine acetate-lyase (adding 3,4-dihydroxypyridin-1-yl), encoded by WP_002785106.1.
- O-Acetyl-L-serine + Pyrazole <=> Acetate + beta-Pyrazol-1-ylalanine + proton in the cytosol. O3-acetyl-L-serine:pyrazole 1-(2-amino-2-carboxyethyl)transferase, encoded by kdsA.
- L-aspartate + ATP => 4-Phospho-L-aspartate + ADP in the cytosol. aspartate kinase, irreversible, encoded by 887286.3.788.peg.
- L-Aspartate 4-semialdehyde + Nicotinamide adenine dinucleotide phosphate + hydrogenphosphate <=> 4-Phospho-L-aspartate + proton + Nicotinamide adenine dinucleotide phosphate - reduced in the cytosol. aspartate-semialdehyde dehydrogenase (EC 1.2.1.11), encoded by 887286.3.407_2.peg.
- Choline + Nicotinamide adenine dinucleotide => betaine aldehyde + proton + Nicotinamide adenine dinucleotide - reduced in the cytosol. choline dehydrogenase (EC 1.1.1.-, 1.1.1.1), encoded by WP_002784943.1 or CCO10_RS03590.
- S-Aminomethyldihydrolipoylprotein + 5,6,7,8-Tetrahydrofolate => Dihydrolipolprotein + 5,10-Methylenetetrahydrofolate + Ammonium in the cytosol. glycine cleavage complex (EC 2.1.2.10), encoded by WP_002778539.1 or CCO10_RS05975.
- L-serine + 5,6,7,8-Tetrahydrofolate <=> Glycine + Water + 5,10-Methylenetetrahydrofolate in the cytosol. Glycine Hydroxymethyltransferase, Reversible (EC 2.1.2.1), encoded by 887286.3.242.peg.
- L-homoserine + Nicotinamide adenine dinucleotide <=> L-Aspartate 4-semialdehyde + proton + Nicotinamide adenine dinucleotide - reduced in the cytosol. homoserine dehydrogenase (NADH) (EC 1.1.1.3), encoded by 887286.3.707.peg.
- L-homoserine + Nicotinamide adenine dinucleotide phosphate <=> L-Aspartate 4-semialdehyde + proton + Nicotinamide adenine dinucleotide phosphate - reduced in the cytosol. homoserine dehydrogenase (NADPH) (EC 1.1.1.3), encoded by 887286.3.707.peg.
- ATP + L-homoserine => ADP + proton + O-phosphonato-L-homoserine(2-) in the cytosol. homoserine kinase (EC 2.7.1.39), encoded by 887286.3.920_6.peg.
- Water + O-phosphonato-L-homoserine(2-) => hydrogenphosphate + L-threonine in the cytosol. Threonine Synthase (EC 4.2.3.1), encoded by 887286.3.906.peg.
- L-threonine => 2-Oxobutanoate + Ammonium in the cytosol. L-Threonine Deaminase (EC 4.3.1.19), encoded by 887286.3.892_1.peg.
- Water + proton + O-Carbamoyl-L-serine <=> Carbon dioxide + 2 Ammonium + Pyruvate in the cytosol. O-carbamoyl-L-serine ammonia-lyase (decarboxylating; pyruvate-forming), encoded by FOC43_RS08010.
- 3-Phospho-D-glycerate + Nicotinamide adenine dinucleotide <=> 3-phosphonatooxypyruvate(3-) + proton + Nicotinamide adenine dinucleotide - reduced in the cytosol. 3-Phospho-D-glycerateNAD+ 2-oxidoreductase (EC 1.1.1.95), encoded by 887286.3.1331.peg or 887286.3.1696.peg or 887286.3.271.peg.
- 3-phosphonatooxypyruvate(3-) + L-glutamate => 2-Oxoglutarate + O-Phospho-L-serine in the cytosol. Phosphoserine Transaminase (EC 2.6.1.52), encoded by 887286.3.316_2.peg.
- Water + O-Phospho-L-serine => hydrogenphosphate + L-serine in the cytosol. Phosphoserine Phosphatase (L-Serine) (EC 3.1.3.3), encoded by 887286.3.1180_4.peg or 887286.3.369_4.peg.

Genes: WP_002785106.1, kdsA, 887286.3.407_2.peg, 887286.3.788.peg, WP_002784943.1, CCO10_RS03590, WP_002778539.1, CCO10_RS05975, 887286.3.242.peg, 887286.3.707.peg, 887286.3.920_6.peg, FOC43_RS08010, 887286.3.1331.peg, 887286.3.1696.peg, 887286.3.271.peg, 887286.3.316_2.peg, 887286.3.1180_4.peg, 887286.3.369_4.peg, 887286.3.892_1.peg, 887286.3.906.peg

Subsystem: Glycine, serine, alanine, and threonine metabolism